AGORA2 Escherichia coli P0301867 4: Purine catabolism
Organism: Escherichia coli P0301867 4
15 reactions and 14 genes.

1. 5aizc decarboxylase (5AIZCDC), EC 4.1.1.21
   5-amino-1-(5-phospho-D-ribosyl)imidazole-4-carboxylate + H+ → 5-amino-1-(5-phospho-D-ribosyl)imidazole + CO2  (cytosol)
   Genes: (ECP03018674_RS04935 and ECP03018674_RS04940) or ECP03018674_RS04935 or ECP03018674_RS04940
   MetaNetX MNXR81638

2. Adenosine Deaminase (ADA), EC 3.5.4.4
   Adenosine + H2O + H+ → Inosine + Ammonium  (cytosol)
   Genes: ECP03018674_RS10860
   Rhea 24411; KEGG R01560; MetaNetX MNXR95432

3. Purine-Nucleoside Phosphorylase (Inosine) (PUNP5), EC 2.4.2.1, 2.4.2.15
   Inosine + phosphate ⇌ Hypoxanthine + alpha-D-Ribose 1-phosphate  (cytosol)
   Genes: ECP03018674_RS01850
   Rhea 27649; KEGG R01863; MetaNetX MNXR103347

4. Purine-Nucleoside Phosphorylase (Deoxyinosine) (PUNP6), EC 2.4.2.1, 2.4.2.4
   Deoxyinosine + phosphate ⇌ 2-Deoxy-D-ribose 1-phosphate + Hypoxanthine  (cytosol)
   Genes: ECP03018674_RS01850
   Rhea 27753; KEGG R02748; MetaNetX MNXR103348

5. Purine-Nucleoside Phosphorylase (Deoxyadenosine) (PUNP2), EC 2.4.2.1
   2-deoxyadenosine + phosphate ⇌ 2-Deoxy-D-ribose 1-phosphate + Adenine  (cytosol)
   Genes: ECP03018674_RS01850
   Rhea 27745; KEGG R02557; MetaNetX MNXR103344

6. Purine-Nucleoside Phosphorylase (Deoxyguanosine) (PUNP4), EC 2.4.2.1, 2.4.2.4
   Deoxyguanosine + phosphate ⇌ 2-Deoxy-D-ribose 1-phosphate + Guanine  (cytosol)
   Genes: ECP03018674_RS01850
   Rhea 27741; KEGG R01969; MetaNetX MNXR103346

7. Guanine Deaminase (GUAD), EC 3.5.4.3
   Guanine + H2O + H+ → Ammonium + Xanthine  (cytosol)
   Genes: ECP03018674_RS17350
   Rhea 14668; KEGG R01676; MetaNetX MNXR100464

8. Xanthine phosphoribosyltransferase, reversible (XPPTr), EC 2.4.2.22, 2.4.2.8
   Diphosphate + Xanthosine 5-phosphate ⇌ 5-Phospho-alpha-D-ribose 1-diphosphate + Xanthine  (cytosol)
   Genes: ECP03018674_RS02605 or ECP03018674_RS03545
   MetaNetX MNXR70076

9. Xanthine:NAD+ Oxidoreductase (r0502), EC 1.17.1.4
   H2O + NAD+ + Xanthine → H+ + NADH + Urate  (cytosol)
   Genes: ECP03018674_RS17255 and ECP03018674_RS17260 and unknown gene
   MetaNetX MNXR5348

10. Purine-Nucleoside Phosphorylase (Guanosine) (PUNP3), EC 2.4.2.1, 2.4.2.15
   Guanosine + phosphate ⇌ Guanine + alpha-D-Ribose 1-phosphate  (cytosol)
   Genes: ECP03018674_RS01850
   Rhea 13236; KEGG R02147; MetaNetX MNXR103345

11. adenosine hydrolase (ADNUC), EC 3.2.2.8
   Adenosine + H2O → Adenine + D-ribose  (cytosol)
   Genes: ECP03018674_RS02120 or ECP03018674_RS13685
   MetaNetX MNXR68287

12. allantoinase (ALLTN), EC 3.5.2.5
   Allantoin + H2O → allantoate + H+  (cytosol)
   Genes: ECP03018674_RS04885
   MetaNetX MNXR81659

13. 5-Nucleotidase (IMP) (NTD11), EC 3.1.3.5, 3.1.3.99
   H2O + IMP → Inosine + phosphate  (cytosol)
   Genes: ECP03018674_RS04760
   Rhea 27721; KEGG R01126; MetaNetX MNXR102030

14. ureidoglycolate dehydrogenase (URDGLYCD), EC 1.1.1.154
   NAD+ + (-)-Ureidoglycolate → H+ + NADH + Oxalureate  (cytosol)
   Genes: ECP03018674_RS04910
   MetaNetX MNXR5296

15. (S)-urdglyc[c]:nad[c]P+ oxidoreductase (URDGLYCR), EC 1.1.1.154
   NADP+ + (-)-Ureidoglycolate ⇌ H+ + NADPH + Oxalureate  (cytosol)
   Genes: ECP03018674_RS04910
   MetaNetX MNXR6856